KBase model GCF_000767465.1: Glycerolipid metabolism
Organism: Novosphingobium pentaromativorans US6-1
4 reactions and 27 genes.
The model file names no subsystems; reactions are grouped by the subsystem or pathway that their identifiers have in BiGG, VMH, KEGG or MetaCyc, so a group may be only a fragment of its pathway.

- NAD + Glycerol <-> NADH + H+ + Glycerone in the cytosol. glycerol:NAD+ 2-oxidoreductase (EC 1.1.1.6), encoded by JI59_RS20675.
- ATP + Glycerol <-> ADP + H+ + Glycerol-3-phosphate in the cytosol. ATP:glycerol 3-phosphotransferase (EC 2.7.1.30), encoded by JI59_RS19775.
- NAD + Glycerol <-> NADH + H+ + D-Glyceraldehyde in the cytosol. Glycerol:NAD+ oxidoreductase (EC 1.1.1.-, 1.1.1.1, 1.1.1.21), encoded by JI59_RS21220 and JI59_RS22540 and JI59_RS08200 and JI59_RS08365 and JI59_RS09680 and JI59_RS17165.
- H2O + NAD + D-Glyceraldehyde -> NADH + 2 H+ + Glycerate in the cytosol. D-Glyceraldehyde:NAD+ oxidoreductase (EC 1.2.1.3), encoded by JI59_RS11765 and JI59_RS21135 and JI59_RS17100 and JI59_RS09355 and JI59_RS19660 and JI59_RS21320 and JI59_RS21900 and JI59_RS08110 and JI59_RS12250 and JI59_RS20740 and JI59_RS05660 and JI59_RS04075 and JI59_RS17010 and JI59_RS23755 and JI59_RS00945 and JI59_RS19405 and JI59_RS19300 and JI59_RS19325 and JI59_RS16815.

Genes: JI59_RS20675, JI59_RS19775, JI59_RS21220, JI59_RS22540, JI59_RS08200, JI59_RS08365, JI59_RS09680, JI59_RS17165, JI59_RS11765, JI59_RS21135, JI59_RS17100, JI59_RS09355, JI59_RS19660, JI59_RS21320, JI59_RS21900, JI59_RS08110, JI59_RS12250, JI59_RS20740, JI59_RS05660, JI59_RS04075, JI59_RS17010, JI59_RS23755, JI59_RS00945, JI59_RS19405, JI59_RS19300, JI59_RS19325, JI59_RS16815